GCA_900475675.1 (dienerlab/2026_strain_course): mevalonate pathway II (archaea)
Organism: an organism or community that the file does not name
25 reactions and 4 genes.

1. Succinyl-CoA:acetyl-CoA C-acyltransferase (rxn00598_c0), EC 2.3.1.16, 2.3.1.9
   CoA + 3-Oxoadipyl-CoA -> Acetyl-CoA + Succinyl-CoA  (cytosol)

2. Acetyl-CoA:acetyl-CoA C-acetyltransferase (rxn00178_c0), EC 2.3.1.16, 2.3.1.9
   2 Acetyl-CoA <-> CoA + Acetoacetyl-CoA  (cytosol)

3. acetyl-CoA:acetoacetyl-CoA C-acetyltransferase (thioester-hydrolysing, carboxymethyl-forming) (rxn01454_c0), EC 2.3.3.10
   H2O + Acetyl-CoA + Acetoacetyl-CoA -> H+ + CoA + HMG-CoA  (cytosol)
   Genes: LS483403_1_962

4. (R)-Mevalonate:NADP+ oxidoreductase (CoA acylating) (rxn01501_c0), EC 1.1.1.34
   2 H+ + 2 NADPH + HMG-CoA -> 2 NADP + CoA + Mevalonic acid  (cytosol)
   Genes: LS483403_1_963

5. ATP:(R)-mevalonate 5-phosphotransferase (rxn01607_c0), EC 2.7.1.36
   ATP + Mevalonic acid -> H+ + ADP + 5-phosphomevalonate  (cytosol)
   Genes: LS483403_1_969

6. acetyl-CoA:propanoyl-CoA 2-C-acetyltransferase (rxn00676_c0), EC 2.3.1.16, 2.3.1.9
   Acetyl-CoA + Propionyl-CoA <-> CoA + 2-Methylacetoacetyl-CoA  (cytosol)

7. butanoyl-CoA:acetyl-CoA C-butanoyltransferase (rxn00874_c0), EC 2.3.1.16, 2.3.1.9
   Acetyl-CoA + Butyryl-CoA <-> CoA + 3-Oxohexanoyl-CoA  (cytosol)

8. Octanoyl-CoA:acetyl-CoA C-acyltransferase (rxn02680_c0), EC 2.3.1.16, 2.3.1.9
   Acetyl-CoA + Octanoyl-CoA <-> CoA + 3-Oxodecanoyl-CoA  (cytosol)

9. myristoyl-CoA:acetylCoA C-myristoyltransferase (rxn02804_c0), EC 2.3.1.16, 2.3.1.9
   Acetyl-CoA + Myristoyl-CoA <-> CoA + 3-Oxopalmitoyl-CoA  (cytosol)

10. Decanoyl-CoA:acetyl-CoA C-acyltransferase (rxn03243_c0), EC 2.3.1.16, 2.3.1.9
   Acetyl-CoA + Decanoyl-CoA <-> CoA + 3-Oxododecanoyl-CoA  (cytosol)

11. Hexanoyl-CoA:acetyl-CoA C-acyltransferase (rxn03248_c0), EC 2.3.1.16, 2.3.1.9
   Acetyl-CoA + Hexanoyl-CoA <-> CoA + 3-Oxooctanoyl-CoA  (cytosol)

12. rxn03796 (rxn03796_c0), EC 2.3.1.16, 2.3.1.9
   CoA + Benzoyl acetyl-CoA <-> H+ + Acetyl-CoA + Benzoyl-CoA  (cytosol)

13. Acyl-CoA:acetyl-CoA C-acyltransferase (rxn05831_c0), EC 2.3.1.16, 2.3.1.9
   Acetyl-CoA + Acyl-CoA <-> CoA + 3-Oxoacyl-CoA  (cytosol)

14. Lauroyl-CoA:acetyl-CoA C-acyltransferase (rxn06510_c0), EC 2.3.1.16, 2.3.1.9
   Acetyl-CoA + Lauroyl-CoA <-> CoA + 3-Oxotetradecanoyl-CoA  (cytosol)

15. rxn07681 (rxn07681_c0), EC 2.3.1.16, 2.3.1.9
   Acetyl-CoA + OPC6-CoA <-> CoA + 3-Oxo-OPC8-CoA  (cytosol)

16. rxn07685 (rxn07685_c0), EC 2.3.1.16, 2.3.1.9
   Acetyl-CoA + OPC4-CoA <-> CoA + 3-Oxo-OPC6-CoA  (cytosol)

17. rxn07689 (rxn07689_c0), EC 2.3.1.16, 2.3.1.9
   Acetyl-CoA + (+)-7-Isojasmonic acid CoA <-> CoA + 3-Oxo-OPC4-CoA  (cytosol)

18. rxn07727 (rxn07727_c0), EC 2.3.1.16, 2.3.1.9
   Acetyl-CoA + (4Z,7Z,10Z,13Z,16Z,19Z)-Docosahexaenoyl-CoA <-> CoA + (6Z,9Z,12Z,15Z,18Z,21Z)-3-Oxotetracosahexa-6,9,12,15,18,21-enoyl-CoA  (cytosol)

19. rxn07743 (rxn07743_c0), EC 2.3.1.16, 2.3.1.9
   Acetyl-CoA + (4Z,7Z,10Z,13Z,16Z)-Docosapentaenoyl-CoA <-> CoA + (6Z,9Z,12Z,15Z,18Z)-3-Oxotetracosapenta-6,9,12,15,18-enoyl-CoA  (cytosol)

20. 7-methyl-3-oxo-6-octenoyl-CoA:acetyl-CoA C-acyltransferase (rxn07880_c0), EC 2.3.1.16, 2.3.1.9
   CoA + 7-Methyl-3-oxo-6-octenoyl-CoA <-> Acetyl-CoA + 5-Methylhex-4-enoyl-CoA  (cytosol)

21. 3-methylcrotonyl-CoA:acetyl-CoA C-acyltransferase (rxn07884_c0), EC 2.3.1.16, 2.3.1.9
   CoA + 5-Methyl-3-oxo-4-hexenoyl-CoA <-> H+ + Acetyl-CoA + Dimethylacryloyl-CoA  (cytosol)

22. Isopentenyl-diphosphate delta3-delta2-isomerase (rxn00830_c0), EC 5.3.3.2
   Isopentenyldiphosphate <-> DMAPP  (cytosol)
   Genes: LS483403_1_966

23. acetyl-CoA C-acyltransferase, putative / 3-ketoacyl-CoA thiolase, putative (rxn03288_c0), EC 2.3.1.16, 2.3.1.9
   CoA + 3alpha,7alpha-Dihydroxy-5beta-24-oxocholestanoyl-CoA -> Propionyl-CoA + Chenodeoxyglycocholoyl-CoA  (cytosol)

24. 3-ketoacyl-CoA thiolase (rxn08767_c0), EC 2.3.1.16, 2.3.1.9
   CoA + 3-Oxostearoyl-CoA -> H+ + Acetyl-CoA + Palmitoyl-CoA  (cytosol)

25. Isopentenyl phosphate isomerase (rxn13773_c0), EC 5.3.3.2
   Isopentenyl phosphate <-> DMAP  (cytosol)
   Genes: LS483403_1_966

Genes: LS483403_1_966, LS483403_1_962, LS483403_1_963, LS483403_1_969